Sulfur metabolism in Serratia fonticola
Subsystem of KBase model GCF_001514455.1, a genome-scale metabolic model of Serratia fonticola. It holds 5 reactions and 5 genes.
The model file names no subsystems; reactions are grouped by the subsystem or pathway that their identifiers have in BiGG, VMH, KEGG or MetaCyc, so a group may be only a fragment of its pathway.

reaction | equation | compartment | EC | gene rule | PMID
AMP,sulfite:thioredoxin-disulfide oxidoreductase(adenosine-5'-phosphosulfate-forming) | APS + trdrd -> AMP + H+ + Sulfite + trdox | cytosol | 1.8.4.10 | AV650_RS08020 | -
thiosulfate:cyanide sulfurtranserase | HCN + H2S2O3 <-> H+ + Sulfite + Thiocyanate | cytosol | 2.8.1.1 | AV650_RS04585 | -
hydrogen-sulfide:NADP+ oxidoreductase | 3 H2O + 3 NADP + H2S <-> 3 NADPH + 3 H+ + Sulfite | cytosol | 1.8.1.2, 1.8.2.2 | AV650_RS08010 and AV650_RS08015 | -
adenosine 3',5'-bisphosphate,sulfite:oxidized-thioredoxin oxidoreductase (3'-phosphoadenosine-5'-phosphosulfate -forming) | 3-phosphoadenylylsulfate + trdrd -> Adenosine 3-5-bisphosphate + H+ + Sulfite + trdox | cytosol | 1.8.4.8 | AV650_RS08020 | -
FMNH2-dependent monooxygenase (methanesulfonate) | O2 + FMNH2 + methanesulfonate -> H2O + FMN + Formaldehyde + H+ + Sulfite | cytosol | 1.14.14.34 | AV650_RS13410 | -

Genes: AV650_RS08020, AV650_RS04585, AV650_RS13410, AV650_RS08010, AV650_RS08015